A KEGG organism pathway
Organism: Pseudomonas phytophila (Prokaryotes > Bacteria > other Gammaproteobacteria > Pseudomonas) (part 9 of 9)
Derived from the reference map by orthology, which does not show that the pathway is active here.

[Further reactions]
L-Asparagine <=> L-Aspartate. L-Asparagine + H2O <=> L-Aspartate + Ammonia (R00485, EC 3.5.1.1). Catalysed by L-asparaginase: K3169_28745; L-asparaginase / beta-aspartyl-peptidase: K3169_28750.
Formamide <=> Ammonia. Formamide + H2O <=> Formate + Ammonia (R00524, EC 3.5.1.49). Catalysed by formamidase: K3169_11435.
Nitrile <=> Ammonia. Nitrile + 2 H2O <=> Carboxylate + Ammonia (R00540, EC 3.5.5.1). Catalysed by nitrilase: K3169_15530, K3169_18465.
L-Asparagine <=> L-Aspartate. ATP + L-Aspartate + L-Glutamine + H2O <=> AMP + Diphosphate + L-Asparagine + L-Glutamate (R00578, EC 6.3.5.4). Catalysed by asparagine synthase (glutamine-hydrolysing): K3169_08995, asnB (K3169_22085).
ITP <=> IMP. ITP + H2O <=> IMP + Diphosphate (R00720, EC 3.6.1.66). Catalysed by XTP/dITP diphosphohydrolase: rdgB; nucleoside triphosphate diphosphatase: mazG.
ITP <=> IDP. ATP + IDP <=> ADP + ITP (R00722, EC 2.7.4.6). Catalysed by nucleoside-diphosphate kinase: ndk.
Ethanol <=> Acetaldehyde. Ethanol + NADP+ <=> Acetaldehyde + NADPH + H+ (R00746, EC 1.1.1.2). Catalysed by alcohol dehydrogenase (NADP+): K3169_18825.
Ethanol <=> Acetaldehyde. Ethanol + NAD+ <=> Acetaldehyde + NADH + H+ (R00754, EC 1.1.1.1). Catalysed by S-(hydroxymethyl)glutathione dehydrogenase / alcohol dehydrogenase: K3169_08110; alcohol dehydrogenase: yiaY.
Mannitol <=> D-Fructose. Mannitol + NAD+ <=> D-Fructose + NADH + H+ (R00868, EC 1.1.1.67). Catalysed by mannitol 2-dehydrogenase: K3169_13515.
D-Sorbitol <=> D-Fructose. D-Sorbitol + NAD+ <=> D-Fructose + NADH + H+ (R00875, EC 1.1.1.-). Catalysed by galactitol 2-dehydrogenase / sorbitol dehydrogenase: K3169_17970.
D-Ribose <=> D-Ribose 5-phosphate. ATP + D-Ribose <=> ADP + D-Ribose 5-phosphate (R01051, EC 2.7.1.15). Catalysed by ribokinase: rbsK (K3169_12640).
ADP-ribose <=> D-Ribose 5-phosphate. ADP-ribose + H2O <=> AMP + D-Ribose 5-phosphate (R01054, EC 3.6.1.13, 3.6.1.-). Catalysed by ADP-ribose diphosphatase: K3169_03525; ADP compounds hydrolase: nudE (K3169_28060).
2-Oxosuccinamate <=> Oxaloacetate. 2-Oxosuccinamate + H2O <=> Oxaloacetate + Ammonia (R00348, EC 3.5.1.3). Catalysed by omega-amidase: K3169_07460.
Acyl-[acyl-carrier protein] <=> trans-2,3-Dehydroacyl-[acyl-carrier protein]. Acyl-[acyl-carrier protein] + NADP+ <=> trans-2,3-Dehydroacyl-[acyl-carrier protein] + NADPH + H+ (R01404, EC 1.3.1.10). Catalysed by enoyl-[acyl-carrier protein] reductase I: fabI.
5-Methylcytosine <=> Thymine. 5-Methylcytosine + H2O <=> Thymine + Ammonia (R01411, EC 3.5.4.1). Catalysed by cytosine/creatinine deaminase: K3169_13020, codA; cytosine/creatinine deaminase: K3169_22845.
D-Xylose <=> D-Xylulose (R01432, EC 5.3.1.5). Catalysed by xylose isomerase: xylA.
Cob(I)alamin <=> Cobamide coenzyme. ATP + Cob(I)alamin <=> Triphosphate + Cobamide coenzyme (R01492, EC 2.5.1.17). Catalysed by cob(I)alamin adenosyltransferase: K3169_05795; cob(I)alamin adenosyltransferase: cobO.
2-Amino-2-deoxy-D-gluconate <=> 2-Dehydro-3-deoxy-D-gluconate. 2-Amino-2-deoxy-D-gluconate <=> 2-Dehydro-3-deoxy-D-gluconate + Ammonia (R01544, EC 4.3.1.9). Catalysed by glucosaminate ammonia-lyase: trxB (K3169_23920).
Deoxycytidine <=> dCMP. dCMP + H2O <=> Deoxycytidine + Orthophosphate (R01664, EC 3.1.3.5). Catalysed by 5'-nucleotidase: K3169_19550; 5'/3'-nucleotidase: surE.
Pyridoxal <=> Pyridoxine. Pyridoxine + NADP+ <=> Pyridoxal + NADPH + H+ (R01708, EC 1.1.1.65). Catalysed by pyridoxine 4-dehydrogenase: K3169_10130.
Pyridoxal <=> Pyridoxamine. Pyridoxamine + H2O + Oxygen <=> Pyridoxal + Ammonia + Hydrogen peroxide (R01710, EC 1.4.3.5). Catalysed by pyridoxamine 5'-phosphate oxidase: pdxH.
Pyridoxal <=> Pyridoxine. Pyridoxine + Oxygen <=> Pyridoxal + Hydrogen peroxide (R01711, EC 1.4.3.5). Catalysed by pyridoxamine 5'-phosphate oxidase: pdxH.
(R)-S-Lactoylglutathione <=> (R)-Lactate. (R)-S-Lactoylglutathione + H2O <=> Glutathione + (R)-Lactate (R01736, EC 3.1.2.6). Catalysed by hydroxyacylglutathione hydrolase: gloB (K3169_20450), K3169_23985.
2-Keto-D-gluconic acid <=> D-Gluconic acid. D-Gluconic acid + NADP+ <=> 2-Keto-D-gluconic acid + NADPH + H+ (R01739, EC 1.1.1.215). Catalysed by glyoxylate/hydroxypyruvate/2-ketogluconate reductase: K3169_23755.
2-Keto-D-gluconic acid <=> D-Gluconic acid. D-Gluconic acid + FAD <=> 2-Keto-D-gluconic acid + FADH2 (R01741, EC 1.1.99.3). Catalysed by gluconate 2-dehydrogenase alpha chain: K3169_18130, K3169_24415; gluconate 2-dehydrogenase gamma chain: K3169_18125, K3169_24410; gluconate 2-dehydrogenase (acceptor) , cytochrome c subunit: K3169_24420.
O-Acetyl-L-homoserine <=> L-Homoserine. Acetyl-CoA + L-Homoserine <=> CoA + O-Acetyl-L-homoserine (R01776, EC 2.3.1.31). Catalysed by homoserine O-acetyltransferase/O-succinyltransferase: K3169_01720, K3169_01835.
Quinate <=> 3-Dehydroquinate. Quinate + NAD+ <=> 3-Dehydroquinate + NADH + H+ (R01872, EC 1.1.1.24). Catalysed by quinate/shikimate dehydrogenase (NAD+): K3169_10910.
Quinate <=> 3-Dehydroquinate. Quinate + PQQ <=> PQQH2 + 3-Dehydroquinate (R01873, EC 1.1.5.8). Catalysed by quinate dehydrogenase (quinone): K3169_17350.
Imidazole-4-acetaldehyde <=> Imidazole-4-acetate. Imidazole-4-acetaldehyde + NAD+ + H2O <=> Imidazole-4-acetate + NADH + H+ (R04065, EC 1.2.1.3). Catalysed by aldehyde dehydrogenase (NAD+): K3169_17570, K3169_24310, K3169_26030.
N-Methylhistamine <=> Methylimidazole acetaldehyde. N-Methylhistamine + H2O + Oxygen <=> Methylimidazole acetaldehyde + Ammonia + Hydrogen peroxide (R04674, EC 1.4.3.4). Catalysed by monoamine oxidase: K3169_01795.
Mannitol <=> D-Mannitol 1-phosphate. D-Mannitol 1-phosphate + H2O <=> Mannitol + Orthophosphate (R02167, EC 3.1.3.22). Catalysed by mannitol-1-/sugar-/sorbitol-6-phosphatase: K3169_08540.
trans-Aconitate <=> cis-Aconitate (R02244, EC 5.3.3.7). Catalysed by aconitate Delta-isomerase: K3169_06385, K3169_25970.
(S)-Lactaldehyde <=> (S)-Lactate. (S)-Lactaldehyde + NAD+ + H2O <=> (S)-Lactate + NADH + H+ (R01446, EC 1.2.1.22). Catalysed by lactaldehyde dehydrogenase / glycolaldehyde dehydrogenase: aldA.
Nicotinamide-beta-riboside <=> Nicotinamide D-ribonucleotide. Nicotinamide D-ribonucleotide + H2O <=> Nicotinamide-beta-riboside + Orthophosphate (R02323, EC 3.1.3.5). Catalysed by 5'-nucleotidase: K3169_19550; 5'/3'-nucleotidase: surE.
Nicotinamide D-ribonucleotide <=> NAD+. NAD+ + H2O <=> AMP + Nicotinamide D-ribonucleotide (R00103, EC 3.6.1.22, 3.6.1.9). Catalysed by NAD+ diphosphatase: nudC; nucleoside triphosphate diphosphatase: mazG.
Nicotinamide D-ribonucleotide <=> NAD+. ATP + Nicotinamide D-ribonucleotide <=> Diphosphate + NAD+ (R00137, EC 2.7.7.18). Catalysed by nicotinate-nucleotide adenylyltransferase: nadD.
Nicotinamide D-ribonucleotide <=> Nicotinate D-ribonucleotide. Nicotinamide D-ribonucleotide + H2O <=> Nicotinate D-ribonucleotide + Ammonia (R02322, EC 3.5.1.42). Catalysed by nicotinamide-nucleotide amidase: K3169_08160.
L-Rhamnonate <=> 2-Dehydro-3-deoxy-L-rhamnonate. L-Rhamnonate <=> 2-Dehydro-3-deoxy-L-rhamnonate + H2O (R03774, EC 4.2.1.90). Catalysed by L-rhamnonate dehydratase: rhmD (K3169_10605).
Deoxyuridine <=> dUMP. dUMP + H2O <=> Deoxyuridine + Orthophosphate (R02102, EC 3.1.3.5). Catalysed by 5'-nucleotidase: K3169_19550; 5'/3'-nucleotidase: surE.
(R)-S-Lactoylglutathione <=> Methylglyoxal. (R)-S-Lactoylglutathione <=> Glutathione + Methylglyoxal (R02530, EC 4.4.1.5). Catalysed by lactoylglutathione lyase: gloA (K3169_16390).
beta-D-Fructose 6-phosphate <=> alpha-D-Glucose 6-phosphate. alpha-D-Glucose 6-phosphate <=> beta-D-Fructose 6-phosphate (R02740, EC 5.3.1.9). Catalysed by glucose-6-phosphate isomerase: pgi.
2-Deoxy-D-ribose 5-phosphate <=> D-Glyceraldehyde 3-phosphate. 2-Deoxy-D-ribose 5-phosphate <=> D-Glyceraldehyde 3-phosphate + Acetaldehyde (R01066, EC 4.1.2.4). Catalysed by deoxyribose-phosphate aldolase: deoC (K3169_25100).
2-Deoxy-D-ribose 5-phosphate <=> Deoxyribose. 2-Deoxy-D-ribose 5-phosphate + ADP <=> Deoxyribose + ATP (R02750, EC 2.7.1.15). Catalysed by ribokinase: rbsK.
3-Oxoacyl-[acyl-carrier protein] <=> (3R)-3-Hydroxyacyl-[acyl-carrier protein]. (3R)-3-Hydroxyacyl-[acyl-carrier protein] + NADP+ <=> 3-Oxoacyl-[acyl-carrier protein] + NADPH + H+ (R02767, EC 1.1.1.100). Catalysed by 3-oxoacyl-[acyl-carrier protein] reductase: K3169_01455, fabG, K3169_20535, K3169_26425.
(3R)-3-Hydroxyacyl-[acyl-carrier protein] <=> trans-2,3-Dehydroacyl-[acyl-carrier protein]. (3R)-3-Hydroxyacyl-[acyl-carrier protein] <=> trans-2,3-Dehydroacyl-[acyl-carrier protein] + H2O (R10208, EC 4.2.1.59). Catalysed by 3-hydroxyacyl-[acyl-carrier protein] dehydratase / trans-2-decenoyl-[acyl-carrier protein] isomerase: fabA; 3-hydroxyacyl-[acyl-carrier-protein] dehydratase: fabZ.
UDP-N-acetylmuramoyl-L-alanine <=> UDP-N-acetylmuramoyl-L-alanyl-D-glutamate. ATP + UDP-N-acetylmuramoyl-L-alanine + D-Glutamate <=> ADP + Orthophosphate + UDP-N-acetylmuramoyl-L-alanyl-D-glutamate (R02783, EC 6.3.2.9). Catalysed by UDP-N-acetylmuramoylalanine--D-glutamate ligase: murD (K3169_05635).
UDP-N-acetylmuramoyl-L-alanyl-gamma-D-glutamyl-L-lysine <=> UDPMurNAc(oyl-L-Ala-D-gamma-Glu-L-Lys-D-Ala-D-Ala). ATP + UDP-N-acetylmuramoyl-L-alanyl-gamma-D-glutamyl-L-lysine + D-Alanyl-D-alanine <=> ADP + Orthophosphate + UDPMurNAc(oyl-L-Ala-D-gamma-Glu-L-Lys-D-Ala-D-Ala) (R04573, EC 6.3.2.10). Catalysed by UDP-N-acetylmuramoyl-tripeptide--D-alanyl-D-alanine ligase: K3169_05625.
UDPMurNAc(oyl-L-Ala-D-gamma-Glu-L-Lys-D-Ala-D-Ala) <=> MurAc(oyl-L-Ala-D-gamma-Glu-L-Lys-D-Ala-D-Ala)-diphospho-undecaprenol. UDPMurNAc(oyl-L-Ala-D-gamma-Glu-L-Lys-D-Ala-D-Ala) + di-trans,poly-cis-Undecaprenyl phosphate <=> UMP + MurAc(oyl-L-Ala-D-gamma-Glu-L-Lys-D-Ala-D-Ala)-diphospho-undecaprenol (R05629, EC 2.7.8.13). Catalysed by phospho-N-acetylmuramoyl-pentapeptide-transferase: mraY.
MurAc(oyl-L-Ala-D-gamma-Glu-L-Lys-D-Ala-D-Ala)-diphospho-undecaprenol <=> Undecaprenyl-diphospho-N-acetylmuramoyl-(N-acetylglucosamine)-L-alanyl-gamma-D-glutamyl-L-lysyl-D-alanyl-D-alanine. MurAc(oyl-L-Ala-D-gamma-Glu-L-Lys-D-Ala-D-Ala)-diphospho-undecaprenol + UDP-N-acetyl-alpha-D-glucosamine <=> Undecaprenyl-diphospho-N-acetylmuramoyl-(N-acetylglucosamine)-L-alanyl-gamma-D-glutamyl-L-lysyl-D-alanyl-D-alanine + UDP (R05662, EC 2.4.1.227). Catalysed by UDP-N-acetylglucosamine--N-acetylmuramyl-(pentapeptide) pyrophosphoryl-undecaprenol N-acetylglucosamine transferase: murG.
XTP <=> Xanthosine 5'-phosphate. XTP + H2O <=> Xanthosine 5'-phosphate + Diphosphate (R02720, EC 3.6.1.66). Catalysed by XTP/dITP diphosphohydrolase: rdgB.
5-Hydroxyindoleacetaldehyde <=> Serotonin. Serotonin + H2O + Oxygen <=> 5-Hydroxyindoleacetaldehyde + Ammonia + Hydrogen peroxide (R02908, EC 1.4.3.4). Catalysed by monoamine oxidase: K3169_01795.
Pantetheine <=> Pantetheine 4'-phosphate. ATP + Pantetheine <=> ADP + Pantetheine 4'-phosphate (R02971, EC 2.7.1.33). Catalysed by type III pantothenate kinase: K3169_27295.
UDP-N-acetylmuramoyl-L-alanine <=> UDP-N-acetylmuramate. ATP + UDP-N-acetylmuramate + L-Alanine <=> ADP + Orthophosphate + UDP-N-acetylmuramoyl-L-alanine (R03193, EC 6.3.2.8). Catalysed by UDP-N-acetylmuramate--alanine ligase: murC (K3169_05650).
4-Trimethylammoniobutanal <=> 4-Trimethylammoniobutanoate. 4-Trimethylammoniobutanal + NAD+ + H2O <=> 4-Trimethylammoniobutanoate + NADH + H+ (R03283, EC 1.2.1.3). Catalysed by aldehyde dehydrogenase (NAD+): K3169_17570, K3169_24310, K3169_26030.
2-Carboxy-2,5-dihydro-5-oxofuran-2-acetate <=> 3-Carboxy-cis,cis-muconate (R03307, EC 5.5.1.2). Catalysed by 3-carboxy-cis,cis-muconate cycloisomerase: K3169_18980.
3-Carboxy-cis,cis-muconate <=> 3,4-Dihydroxybenzoate. 3,4-Dihydroxybenzoate + Oxygen <=> 3-Carboxy-cis,cis-muconate (R01631, EC 1.13.11.3). Catalysed by protocatechuate 3,4-dioxygenase, alpha subunit: pcaG (K3169_18990); protocatechuate 3,4-dioxygenase, beta subunit: pcaH (K3169_18995).
2-Carboxy-2,5-dihydro-5-oxofuran-2-acetate <=> 2-Oxo-2,3-dihydrofuran-5-acetate. 2-Carboxy-2,5-dihydro-5-oxofuran-2-acetate <=> 2-Oxo-2,3-dihydrofuran-5-acetate + CO2 (R03470, EC 4.1.1.44). Catalysed by 4-carboxymuconolactone decarboxylase: K3169_10150, K3169_10375, K3169_16150, K3169_17160, pcaC (K3169_18970).
3'-AMP <=> Adenosine. 3'-AMP + H2O <=> Adenosine + Orthophosphate (R01562, EC 3.1.3.6). Catalysed by 5'/3'-nucleotidase: surE.
3'-UMP <=> Uridine. 3'-UMP + H2O <=> Uridine + Orthophosphate (R01877, EC 3.1.3.6). Catalysed by 5'/3'-nucleotidase: surE.
Cyanate <=> Carbamate. Cyanate + H+ + HCO3- <=> CO2 + Carbamate (R03546, EC 4.2.1.104). Catalysed by cyanate lyase: cynS (K3169_01880).
Carbamate <=> Carbamoyl phosphate. ATP + Carbamate <=> ADP + Carbamoyl phosphate (R01395, EC 6.3.5.5). Catalysed by carbamoyl-phosphate synthase large subunit: carB; carbamoyl-phosphate synthase small subunit: carA.
Hydrogen selenide <=> Selenophosphoric acid. ATP + Hydrogen selenide + H2O <=> AMP + Selenophosphoric acid + Orthophosphate (R03595, EC 2.7.9.3). Catalysed by selenide, water dikinase: selD (K3169_10515).
Glutaminyl-tRNA <=> L-Glutamine. ATP + L-Glutamine + tRNA(Gln) <=> AMP + Diphosphate + Glutaminyl-tRNA (R03652, EC 6.1.1.18). Catalysed by glutaminyl-tRNA synthetase: K3169_10960.
Aminoacetone <=> Methylglyoxal. Aminoacetone + H2O + Oxygen <=> Methylglyoxal + Ammonia + Hydrogen peroxide (R02529, EC 1.4.3.4). Catalysed by monoamine oxidase: K3169_01795.
Phylloquinone <=> Phylloquinol. Phylloquinone + NADH + H+ <=> Phylloquinol + NAD+ (R03816, EC 1.6.5.2). Catalysed by NAD(P)H dehydrogenase (quinone): K3169_19495, K3169_19670, K3169_22250; NAD(P)H dehydrogenase (quinone): wrbA; NAD(P)H dehydrogenase (quinone): K3169_18145.
Glutaminyl-tRNA <=> L-Glutamyl-tRNA(Gln). Glutaminyl-tRNA + L-Glutamate + Orthophosphate + ADP <=> L-Glutamyl-tRNA(Gln) + L-Glutamine + ATP + H2O (R03905, EC 6.3.5.7). Catalysed by aspartyl-tRNA(Asn)/glutamyl-tRNA(Gln) amidotransferase subunit A: gatA (K3169_05275), K3169_06690, K3169_15655; aspartyl-tRNA(Asn)/glutamyl-tRNA(Gln) amidotransferase subunit B: gatB (K3169_05270); aspartyl-tRNA(Asn)/glutamyl-tRNA(Gln) amidotransferase subunit C: gatC (K3169_05280).
3'-CMP <=> Cytidine. 3'-CMP + H2O <=> Cytidine + Orthophosphate (R02370, EC 3.1.3.6). Catalysed by 5'/3'-nucleotidase: surE.
2-Hydroxyglutarate <=> 2-Hydroxyglutaryl-CoA. Acetyl-CoA + 2-Hydroxyglutarate <=> Acetate + 2-Hydroxyglutaryl-CoA (R04000, EC 2.8.3.12). Catalysed by glutaconate CoA-transferase, subunit B: K3169_06110.
3-Hydroxyisovaleryl-CoA <=> 3-Methylcrotonyl-CoA. 3-Hydroxyisovaleryl-CoA <=> 3-Methylcrotonyl-CoA + H2O (R04137, EC 4.2.1.17). Catalysed by enoyl-CoA hydratase: K3169_16630; 3-hydroxyacyl-CoA dehydrogenase / enoyl-CoA hydratase / 3-hydroxybutyryl-CoA epimerase / enoyl-CoA isomerase: fadB.
(2S,3S)-3-Hydroxy-2-methylbutanoyl-CoA <=> 2-Methylacetoacetyl-CoA. (2S,3S)-3-Hydroxy-2-methylbutanoyl-CoA + NAD+ <=> 2-Methylacetoacetyl-CoA + NADH + H+ (R04203, EC 1.1.1.35). Catalysed by 3-hydroxyacyl-CoA dehydrogenase / enoyl-CoA hydratase / 3-hydroxybutyryl-CoA epimerase / enoyl-CoA isomerase: fadB.
(2S,3S)-3-Hydroxy-2-methylbutanoyl-CoA <=> 2-Methylbut-2-enoyl-CoA. (2S,3S)-3-Hydroxy-2-methylbutanoyl-CoA <=> 2-Methylbut-2-enoyl-CoA + H2O (R04204, EC 4.2.1.17). Catalysed by enoyl-CoA hydratase: K3169_16630; 3-hydroxyacyl-CoA dehydrogenase / enoyl-CoA hydratase / 3-hydroxybutyryl-CoA epimerase / enoyl-CoA isomerase: fadB.
2-Methylbut-2-enoyl-CoA <=> (S)-2-Methylbutanoyl-CoA. (S)-2-Methylbutanoyl-CoA + Acceptor <=> 2-Methylbut-2-enoyl-CoA + Reduced acceptor (R03172, EC 1.3.8.7). Catalysed by acyl-CoA dehydrogenase: K3169_14600.
5-Hydroxyindoleacetaldehyde <=> 5-Hydroxyindoleacetate. 5-Hydroxyindoleacetaldehyde + NAD+ + H2O <=> 5-Hydroxyindoleacetate + H+ + NADH (R04903, EC 1.2.1.3). Catalysed by aldehyde dehydrogenase (NAD+): K3169_17570, K3169_24310, K3169_26030.
5-Hydroxykynurenamine <=> 4,6-Dihydroxyquinoline. 5-Hydroxykynurenamine + H2O + Oxygen <=> 4,6-Dihydroxyquinoline + Ammonia + Hydrogen peroxide + H2O (R04908, EC 1.4.3.4). Catalysed by monoamine oxidase: K3169_01795.
L-Selenocystathionine <=> Selenohomocysteine. L-Selenocystathionine + H2O <=> Selenohomocysteine + Ammonia + Pyruvate (R04941, EC 4.4.1.13). Catalysed by cysteine-S-conjugate beta-lyase: metC; cysteine-S-conjugate beta-lyase: K3169_17030.
Selenohomocysteine <=> L-Selenomethionine. Selenohomocysteine + 5-Methyltetrahydropteroyltri-L-glutamate <=> L-Selenomethionine + Tetrahydropteroyltri-L-glutamate (R09365, EC 2.1.1.13, 2.1.1.14). Catalysed by 5-methyltetrahydrofolate--homocysteine methyltransferase: metH; 5-methyltetrahydropteroyltriglutamate--homocysteine methyltransferase: metE.
L-Selenomethionine <=> Selenomethionyl-tRNA(Met). ATP + L-Selenomethionine + tRNA(Met) <=> AMP + Diphosphate + Selenomethionyl-tRNA(Met) (R04773, EC 6.1.1.10). Catalysed by methionyl-tRNA synthetase: K3169_14520, metG (K3169_23285).
Guanosine 3'-phosphate <=> Guanosine. Guanosine 3'-phosphate + H2O <=> Guanosine + Orthophosphate (R02148, EC 3.1.3.6). Catalysed by 5'/3'-nucleotidase: surE.
trans-3-Chloroacrylic acid <=> trans-3-Chloroallyl aldehyde. trans-3-Chloroallyl aldehyde + H2O <=> trans-3-Chloroacrylic acid + 2 H+ (R05237, EC 1.2.1.3). Catalysed by aldehyde dehydrogenase (NAD+): K3169_17570, K3169_24310, K3169_26030.
trans-3-Chloroallyl aldehyde <=> trans-3-Chloro-2-propene-1-ol. trans-3-Chloro-2-propene-1-ol + NAD+ <=> trans-3-Chloroallyl aldehyde + NADH + H+ (R05233, EC 1.1.1.1). Catalysed by S-(hydroxymethyl)glutathione dehydrogenase / alcohol dehydrogenase: K3169_08110; alcohol dehydrogenase: yiaY.
cis-3-Chloroacrylic acid <=> cis-3-Chloroallyl aldehyde. cis-3-Chloroallyl aldehyde + H2O <=> cis-3-Chloroacrylic acid + 2 H+ (R05238, EC 1.2.1.3). Catalysed by aldehyde dehydrogenase (NAD+): K3169_17570, K3169_24310, K3169_26030.
cis-3-Chloroallyl aldehyde <=> cis-3-Chloro-2-propene-1-ol. cis-3-Chloro-2-propene-1-ol + NAD+ <=> cis-3-Chloroallyl aldehyde + NADH + H+ (R05234, EC 1.1.1.1). Catalysed by S-(hydroxymethyl)glutathione dehydrogenase / alcohol dehydrogenase: K3169_08110; alcohol dehydrogenase: yiaY.
Chloroacetic acid <=> Chloroacetaldehyde. Chloroacetaldehyde + NAD+ + H2O <=> Chloroacetic acid + NADH + H+ (R05286, EC 1.2.1.3). Catalysed by aldehyde dehydrogenase (NAD+): K3169_17570, K3169_24310, K3169_26030.
Chloroacetic acid <=> Glycolate. Chloroacetic acid + H2O <=> Glycolate + Hydrochloric acid (R05287, EC 3.8.1.2). Catalysed by 2-haloacid dehalogenase: K3169_17545, K3169_26040.
D-Galactarate <=> 5-Dehydro-4-deoxy-D-glucarate. D-Galactarate <=> 5-Dehydro-4-deoxy-D-glucarate + H2O (R05608, EC 4.2.1.42). Catalysed by galactarate dehydratase: garD (K3169_25595); L-talarate/galactarate dehydratase: K3169_16065.
Cobalt-precorrin 3 <=> Cobalt-precorrin 4. Cobalt-precorrin 3 + S-Adenosyl-L-methionine <=> Cobalt-precorrin 4 + S-Adenosyl-L-homocysteine (R05809, EC 2.1.1.131). Catalysed by cobalt-precorrin 5A hydrolase / cobalt-factor III methyltransferase / precorrin-3B C17-methyltransferase: cobJ.
L-Allothreonine <=> Glycine. L-Allothreonine <=> Glycine + Acetaldehyde (R06171, EC 4.1.2.48). Catalysed by threonine aldolase: K3169_02520, ltaE.
(R,R)-Tartaric acid <=> 2-Hydroxy-3-oxosuccinate. (R,R)-Tartaric acid + NAD+ <=> 2-Hydroxy-3-oxosuccinate + NADH + H+ (R06180, EC 1.1.1.93). Catalysed by tartrate dehydrogenase/decarboxylase / D-malate dehydrogenase: K3169_17590.
3-Fluoro-cis,cis-muconate <=> 4-Fluoromuconolactone (R08116, EC 5.5.1.1). Catalysed by muconate cycloisomerase: K3169_12825.
1D-chiro-Inositol <=> 1-Keto-D-chiro-inositol. 1D-chiro-Inositol + NAD+ <=> 1-Keto-D-chiro-inositol + NADH + H+ (R09951, EC 1.1.1.369). Catalysed by myo-inositol 2-dehydrogenase / D-chiro-inositol 1-dehydrogenase: K3169_16290.
Linamarin <=> Acetone cyanohydrin. Linamarin + H2O <=> Acetone cyanohydrin + beta-D-Glucose (R10040, EC 3.2.1.21). Catalysed by beta-glucosidase: bglX, K3169_09510, K3169_13195, K3169_15550, K3169_18545.
Biotin sulfoxide <=> Biotin. Biotin sulfoxide + NADPH + H+ <=> Biotin + NADP+ + H2O (R10127, EC 1.-.-.-). Catalysed by biotin/methionine sulfoxide reductase: K3169_21815.
Furfural <=> 2-Furoate. Furfural + H2O + Oxygen <=> 2-Furoate + Hydrogen peroxide (R10212). Catalysed by 5-(hydroxymethyl)furfural/furfural oxidase: K3169_17575.
L-Allothreonine <=> L-2-Amino-3-oxobutanoic acid. L-Allothreonine + NADP+ <=> L-2-Amino-3-oxobutanoic acid + NADPH + H+ (R10851, EC 1.1.1.381). Catalysed by 3-hydroxy acid dehydrogenase / malonic semialdehyde reductase: K3169_03865.
(S)-2-Aminobutanoate <=> 2-Oxobutanoate. (S)-2-Aminobutanoate + 2-Oxoglutarate <=> 2-Oxobutanoate + L-Glutamate (R10991, EC 2.6.1.42). Catalysed by branched-chain amino acid aminotransferase: K3169_07235, K3169_17305.
(S)-2-Aminobutanoate <=> gamma-L-Glutamyl-L-2-aminobutyrate. ATP + L-Glutamate + (S)-2-Aminobutanoate <=> ADP + Orthophosphate + gamma-L-Glutamyl-L-2-aminobutyrate (R10993, EC 6.3.2.2). Catalysed by glutamate---cysteine ligase: gshA.
gamma-L-Glutamyl-L-2-aminobutyrate <=> Ophthalmate. ATP + gamma-L-Glutamyl-L-2-aminobutyrate + Glycine <=> ADP + Orthophosphate + Ophthalmate (R10994, EC 6.3.2.3). Catalysed by glutathione synthase: gshB.
Oxamate <=> Oxalate. Oxamate + H2O <=> Oxalate + Ammonia (R11617, EC 3.5.1.126). Catalysed by oxamate amidohydrolase: K3169_27630.
H. pylori KDO2-lipid IVA <=> Stearoyl-KDO2-lipid IVA. Octadecanoyl-[acyl-carrier protein] + H. pylori KDO2-lipid IVA <=> Stearoyl-KDO2-lipid IVA + Acyl-carrier protein (R12193, EC 2.3.1.-). Catalysed by Kdo2-lipid IVA lauroyltransferase/acyltransferase: K3169_00060.
Acyl-[acyl-carrier protein] <=> Acyl phosphate. Acyl-[acyl-carrier protein] + Orthophosphate <=> Acyl phosphate + Acyl-carrier protein (R12240, EC 2.3.1.274). Catalysed by phosphate acyltransferase: plsX (K3169_09225).
Daidzin <=> Daidzein. Daidzin + H2O <=> Daidzein + beta-D-Glucose (R13051, EC 3.2.1.21). Catalysed by beta-glucosidase: bglX, K3169_09510, K3169_13195, K3169_15550, K3169_18545.
Acyl-[acyl-carrier protein] + Malonyl-[acyl-carrier protein] <=> 3-Oxoacyl-[acyl-carrier protein] + CO2 + Acyl-carrier protein (R02768, EC 2.3.1.179, 2.3.1.41). Catalysed by 3-oxoacyl-[acyl-carrier-protein] synthase I: K3169_02940, fabB; 3-oxoacyl-[acyl-carrier-protein] synthase II: K3169_02925, fabF.

[Other genes on the map]
ccoN (K3169_10825): cytochrome-c oxidase, cbb3-type subunit I [K00404; EC 7.1.1.9]
ccoN (K3169_10845): cytochrome-c oxidase, cbb3-type subunit I [K00404; EC 7.1.1.9]
ccoO (K3169_10820): cytochrome-c oxidase, cbb3-type subunit II [K00405]
ccoO (K3169_10840): cytochrome-c oxidase, cbb3-type subunit II [K00405]
ccoP (K3169_10810): cytochrome-c oxidase, cbb3-type subunit III [K00406]
ccoP (K3169_10830): cytochrome-c oxidase, cbb3-type subunit III [K00406]
K3169_10815: cbb3-type cytochrome c oxidase subunit 3 [K00407]
K3169_10835: cbb3-type cytochrome c oxidase subunit 3 [K00407]
petA (K3169_05545): ubiquinol-cytochrome c reductase iron-sulfur subunit [K00411; EC 7.1.1.8]
K3169_05550: cytochrome bc complex cytochrome b subunit [K00412]
K3169_05555: cytochrome c1 [K00413]
K3169_01225: fatty acid desaturase [K00507; EC 1.14.19.1]
atpB (K3169_29310): F0F1 ATP synthase subunit [K02108]
atpE (K3169_29305): F0F1 ATP synthase subunit [K02110]
atpA (K3169_29290): F0F1 ATP synthase subunit alpha [K02111; EC 7.1.2.2, 7.2.2.1]
atpD (K3169_29280): F0F1 ATP synthase subunit beta [K02112; EC 7.1.2.2, 7.2.2.1]
K3169_29295: F0F1 ATP synthase subunit delta [K02113]
K3169_29275: F0F1 ATP synthase subunit epsilon [K02114]
atpG (K3169_29285): F0F1 ATP synthase subunit gamma [K02115]
K3169_00370: cytochrome c oxidase assembly protein [K02258]
K3169_07205: cytochrome o ubiquinol oxidase subunit III [K02299]
cyoD (K3169_07210): cytochrome o ubiquinol oxidase subunit IV [K02300]
waaC (K3169_03370): lipopolysaccharide heptosyltransferase I [K02841; EC 2.4.99.23]
waaF (K3169_03365): lipopolysaccharide heptosyltransferase II [K02843; EC 2.4.99.24]
K3169_03375: glycosyltransferase family 4 protein [K02844; EC 2.4.1.-]
rfaP (K3169_03380): lipopolysaccharide core heptose(I) kinase RfaP [K02848; EC 2.7.1.235]
K3169_05615: penicillin-binding protein 2 [K03587; EC 3.4.16.4]
mtgA (K3169_01670): monofunctional biosynthetic peptidoglycan transglycosylase [K03814; EC 2.4.99.28]
K3169_05150: NAD(P)/FAD-dependent oxidoreductase [K03885; EC 1.6.5.9]
mrcB (K3169_25080): penicillin-binding protein 1B [K05365; EC 2.4.99.28, 3.4.16.4]
K3169_02840: penicillin-binding protein 1A [K05366; EC 2.4.99.28, 3.4.16.4]
pbpC (K3169_04185): peptidoglycan glycosyltransferase PbpC [K05367; EC 2.4.99.28]
mrdA (K3169_18120): penicillin-binding protein 2 [K05515; EC 3.4.16.4]
mrdA (K3169_26655): penicillin-binding protein 2 [K05515; EC 3.4.16.4]
K3169_06400: D-alanyl-D-alanine carboxypeptidase [K07258; EC 3.4.16.4]
K3169_26635: D-alanyl-D-alanine carboxypeptidase [K07258; EC 3.4.16.4]
dacB (K3169_12440): D-alanyl-D-alanine carboxypeptidase/D-alanyl-D-alanine-endopeptidase [K07259; EC 3.4.16.4, 3.4.21.-]
K3169_06150: cache domain-containing protein [K08738]
K3169_08795: SidA/IucD/PvdA family monooxygenase [K10531; EC 1.14.13.195, 1.14.13.196]
K3169_14535: SidA/IucD/PvdA family monooxygenase [K10531; EC 1.14.13.195, 1.14.13.196]
K3169_22000: SidA/IucD/PvdA family monooxygenase [K10531; EC 1.14.13.195, 1.14.13.196]
K3169_18345: AGE family epimerase/isomerase [K18479; EC 5.3.1.31]
K3169_01525: haloacid dehalogenase-like hydrolase [K21830; EC 3.1.3.75]
K3169_02265: fumarylacetoacetate hydrolase family protein [K29029; EC 5.3.2.2]

This pathway is Metabolic pathways - Pseudomonas phytophila.
KEGG pathway ppao01100

[Modules complete in this genome]
Valine/isoleucine biosynthesis, pyruvate => valine / 2-oxobutanoate => isoleucine (M00019)
Serine biosynthesis, glycerate-3P => serine (M00020)
Cysteine biosynthesis, serine => cysteine (M00021)
Shikimate pathway, phosphoenolpyruvate + erythrose-4P => chorismate (M00022)
Tryptophan biosynthesis, chorismate => tryptophan (M00023)
Phenylalanine biosynthesis, chorismate => phenylpyruvate => phenylalanine (M00024)
Riboflavin biosynthesis, plants and bacteria, GTP => riboflavin/FMN/FAD (M00125)
Histidine biosynthesis, PRPP => histidine (M00026)
Ornithine biosynthesis, glutamate => ornithine (M00028)
De novo purine biosynthesis, PRPP + glutamine => IMP (M00048)
Adenine ribonucleotide biosynthesis, IMP => ADP,ATP (M00049)
Guanine ribonucleotide biosynthesis, IMP => GDP,GTP (M00050)
Pyrimidine ribonucleotide biosynthesis, UMP => UDP/UTP,CDP/CTP (M00052)
Cytochrome c oxidase, cbb3-type (M00156)
Polyamine biosynthesis, arginine => ornithine => putrescine (M00134)
Deoxyribonucleotide biosynthesis, ADP/GDP/CDP/UDP => dATP/dGTP/dCTP/dUTP (M00053)
Methionine salvage pathway (M00034)
Tyrosine biosynthesis, chorismate => arogenate => tyrosine (M00040)
beta-Oxidation, acyl-CoA synthesis (M00086)
CMP-KDO biosynthesis, ribulose-5P => CMP-KDO (M00063)
Tyrosine degradation, tyrosine => homogentisate (M00044)
Histidine degradation, histidine => N-formiminoglutamate => glutamate (M00045)
NADH:quinone oxidoreductase, prokaryotes (M00144)
Succinate dehydrogenase, prokaryotes (M00149)
Citrate cycle, first carbon oxidation, oxaloacetate => 2-oxoglutarate (M00010)
Citrate cycle, second carbon oxidation, 2-oxoglutarate => oxaloacetate (M00011)
Glycolysis, core module involving three-carbon compounds (M00002)
Gluconeogenesis, oxaloacetate => fructose-6P (M00003)
Pentose phosphate pathway (Pentose phosphate cycle) (M00004)
PRPP biosynthesis, ribose-5P => PRPP (M00005)
Pentose phosphate pathway, oxidative phase, glucose-6P => ribulose-5P (M00006)
NAD biosynthesis, aspartate => quinolinate => NAD (M00115)
Ubiquinone biosynthesis, prokaryotes, chorismate (+ polyprenyl-PP) => ubiquinol (M00117)
Glutathione biosynthesis, glutamate => glutathione (M00118)
Pentose phosphate pathway, non-oxidative phase, fructose-6P => ribose-5P (M00007)
Entner-Doudoroff pathway, glucose-6P => glyceraldehyde-3P + pyruvate (M00008)
Citrate cycle (TCA cycle, Krebs cycle) (M00009)
Proline biosynthesis, glutamate => proline (M00015)
Lysine biosynthesis, succinyl-DAP pathway, aspartate => lysine (M00016)
Threonine biosynthesis, aspartate => homoserine => threonine (M00018)
Coenzyme A biosynthesis, pantothenate => CoA (M00120)
Heme biosynthesis, plants and bacteria, glutamate => heme (M00121)
Cobalamin biosynthesis, cobyrinate a,c-diamide => cobalamin (M00122)
Biotin biosynthesis, pimeloyl-ACP/CoA => biotin (M00123)
Pyridoxal phosphate biosynthesis, erythrose-4P => pyridoxal-P (M00124)
Assimilatory sulfate reduction, sulfate => H2S (M00176)
Purine degradation, xanthine => urea (M00546)
Cytochrome bc1 complex respiratory unit (M00151)
UDP-Glc biosynthesis, Glc => UDP-Glc (M00549)
Galactonate degradation, De Ley-Doudoroff pathway, galactonate => glycerate-3P (M00552)
Betaine biosynthesis, choline => betaine (M00555)
Glycine cleavage system (M00621)
Cytochrome o ubiquinol oxidase (M00417)
Nicotinate degradation, nicotinate => fumarate (M00622)
Isoleucine biosynthesis, threonine => 2-oxobutanoate => isoleucine (M00570)
Pimeloyl-ACP biosynthesis, BioC-BioH pathway, malonyl-ACP => pimeloyl-ACP (M00572)
F-type ATPase, prokaryotes and chloroplasts (M00157)
Leucine biosynthesis, 2-oxoisovalerate => 2-oxoisocaproate (M00432)
Fatty acid biosynthesis, initiation (M00082)
Fatty acid biosynthesis, elongation (M00083)
Pyruvate oxidation, pyruvate => acetyl-CoA (M00307)
beta-Oxidation (M00087)
Phosphatidylethanolamine (PE) biosynthesis, PA => PS => PE (M00093)
Arginine biosynthesis, ornithine => arginine (M00844)
Siroheme biosynthesis, glutamyl-tRNA => siroheme (M00846)
dTDP-L-Rha biosynthesis, Glc-1P => dTDP-L-Rha (M00793)
Arginine succinyltransferase pathway, arginine => glutamate (M00879)
Lipoic acid biosynthesis, plants and bacteria, octanoyl-ACP => dihydrolipoyl-E2/H (M00881)
Molybdenum cofactor biosynthesis, GTP => molybdenum cofactor (M00880)
Pyrimidine deoxyribonucleotide biosynthesis, UDP => dTTP (M00938)
Pyrimidine degradation, uracil => 3-hydroxypropanoate (M00939)
Betaine degradation, bacteria, betaine => pyruvate (M00975)
Proline degradation, proline => glutamate (M00970)
Lysine degradation, bacteria, L-lysine => glutarate => succinate/acetyl-CoA (M00957)
Guanine ribonucleotide degradation, GMP => Urate (M00959)
UDP-GlcNAc biosynthesis, prokaryotes, Fru-6P => UDP-GlcNAc (M00909)
Adenine ribonucleotide degradation, AMP => Urate (M00958)
UDP-MurNAc biosynthesis, Fru-6P => UDP-MurNAc (M00995)
UDP-GalNAcA biosynthesis, UDP-GlcNAc => UDP-GalNAcA (M01036)
PreQ1 biosynthesis, GTP => 7-Aminomethyl-7-deazaguanine (M00988)
UDP-QuiNAc biosynthesis, UDP-GlcNAc => UDP-QuiNAc (M01009)
UDP-MurNAc biosynthesis, anhMurNAc => UDP-MurNAc (M00996)
UDP-Galf biosynthesis, UDP-Glc => UDP-Galf (M01004)
Methylcitrate cycle (M00982)
GDP-Man biosynthesis, Fru-6P => GDP-Man (M01000)
GDP-6-deoxy-Tal biosynthesis, GDP-Man => GDP-6-deoxy-Tal (M01019)

[Related pathways]
Glycolysis / Gluconeogenesis; Citrate cycle (TCA cycle); Pentose phosphate pathway; Pentose and glucuronate interconversions; Fructose and mannose metabolism; Galactose metabolism; Ascorbate and aldarate metabolism; Fatty acid biosynthesis; Fatty acid degradation; Mycolic acid biosynthesis; Ubiquinone and other terpenoid-quinone biosynthesis; Oxidative phosphorylation; Arginine biosynthesis; Purine metabolism; Pyrimidine metabolism; Alanine, aspartate and glutamate metabolism; Glycine, serine and threonine metabolism; Monobactam biosynthesis; Cysteine and methionine metabolism; Valine, leucine and isoleucine degradation; Valine, leucine and isoleucine biosynthesis; Lysine biosynthesis; Lysine degradation; Arginine and proline metabolism; Carbapenem biosynthesis; Histidine metabolism; Tyrosine metabolism; Phenylalanine metabolism; Chlorocyclohexane and chlorobenzene degradation; Benzoate degradation; Fluorobenzoate degradation; Furfural degradation; Tryptophan metabolism; Phenylalanine, tyrosine and tryptophan biosynthesis; Novobiocin biosynthesis; Phenazine biosynthesis; beta-Alanine metabolism; Taurine and hypotaurine metabolism; Phosphonate and phosphinate metabolism; Selenocompound metabolism; Cyanoamino acid metabolism; D-Amino acid metabolism; Glutathione metabolism; Starch and sucrose metabolism; Amino sugar and nucleotide sugar metabolism; Streptomycin biosynthesis; Polyketide sugar unit biosynthesis; Acarbose and validamycin biosynthesis; Lipopolysaccharide biosynthesis; O-Antigen nucleotide sugar biosynthesis; Exopolysaccharide biosynthesis; Peptidoglycan biosynthesis; Teichoic acid biosynthesis; Glycerolipid metabolism; Inositol phosphate metabolism; Glycerophospholipid metabolism; alpha-Linolenic acid metabolism; Pyruvate metabolism; Toluene degradation; Chloroalkane and chloroalkene degradation; Naphthalene degradation; Aminobenzoate degradation; Glyoxylate and dicarboxylate metabolism; Nitrotoluene degradation; Propanoate metabolism; Styrene degradation; Butanoate metabolism; C5-Branched dibasic acid metabolism; One carbon pool by folate; Methane metabolism; Carbon fixation by Calvin cycle; Other carbon fixation pathways; Thiamine metabolism; Riboflavin metabolism; Vitamin B6 metabolism; Nicotinate and nicotinamide metabolism; Pantothenate and CoA biosynthesis; Biotin metabolism; Lipoic acid metabolism; Folate biosynthesis; Atrazine degradation; Porphyrin metabolism; Terpenoid backbone biosynthesis; Limonene degradation; Pinene, camphor and geraniol degradation; Nitrogen metabolism; Sulfur metabolism; Caprolactam degradation; Degradation of flavonoids; Biosynthesis of various antibiotics; Biosynthesis of various plant secondary metabolites; Biosynthesis of unsaturated fatty acids; Biosynthesis of siderophore group nonribosomal peptides
